UTP and CTP de novo biosynthesis in an organism or community that the file does not name
Subsystem of filtered-Reactions.tbl (DriesClose/Validation-PaRMMoSaHN), a genome-scale metabolic model of an organism or community that the file does not name. It holds 17 reactions and 3 genes.

1. ATP:2'-deoxy-5-hydroxymethylcytidine-5'-diphosphate phosphotransferase (rxn00107_c0), EC 2.7.4.6
   ATP + 2'-Deoxy-5-hydroxymethylcytidine-5'-diphosphate <-> ADP + 2'-Deoxy-5-hydroxymethylcytidine-5'-triphosphate  (cytosol)
   Genes: HFBJIN_01030

2. ATP:UDP phosphotransferase (rxn00117_c0), EC 2.7.4.6
   ATP + UDP <-> ADP + UTP  (cytosol)
   Genes: HFBJIN_01030

3. UTP:ammonia ligase(ADP-forming) (rxn00410_c0), EC 6.3.4.2
   NH3 + ATP + UTP -> Phosphate + 2 H+ + ADP + CTP  (cytosol)
   Genes: HFBJIN_02270

4. ATP:CDP phosphotransferase (rxn00409_c0), EC 2.7.4.6
   ATP + CDP <-> ADP + CTP  (cytosol)
   Genes: HFBJIN_01030

5. UTP:L-glutamine amido-ligase (ADP-forming) (rxn00412_c0), EC 6.3.4.2
   H2O + ATP + L-Glutamine + UTP -> Phosphate + 2 H+ + ADP + L-Glutamate + CTP  (cytosol)
   Genes: HFBJIN_02270

6. ATP:UMP phosphotransferase (rxn00119_c0), EC 2.7.4.22, 2.7.4.14, 2.7.4.5
   H+ + ATP + UMP <-> ADP + UDP  (cytosol)
   Genes: HFBJIN_06695

7. ATP:GDP phosphotransferase (rxn00237_c0), EC 2.7.4.6
   ATP + GDP <-> ADP + GTP  (cytosol)
   Genes: HFBJIN_01030

8. ATP:nucleoside-diphosphate phosphotransferase (rxn00238_c0), EC 2.7.4.6
   ATP + NDP <-> ADP + NTP  (cytosol)
   Genes: HFBJIN_01030

9. ATP:CMP phosphotransferase (rxn00364_c0), EC 2.7.4.22, 2.7.4.14, 2.7.4.5
   H+ + ATP + CMP -> ADP + CDP  (cytosol)
   Genes: HFBJIN_06695

10. ATP:IDP phosphotransferase (rxn00515_c0), EC 2.7.4.6
   ATP + IDP <-> ADP + ITP  (cytosol)
   Genes: HFBJIN_01030

11. ATP:dADP phosphotransferase (rxn00839_c0), EC 2.7.4.6
   ATP + dADP <-> ADP + dATP  (cytosol)
   Genes: HFBJIN_01030

12. ATP:dCMP phosphotransferase (rxn01219_c0), EC 2.7.4.22, 2.7.4.14, 2.7.4.5
   H+ + ATP + dCMP <-> ADP + dCDP  (cytosol)
   Genes: HFBJIN_06695

13. ATP:dCDP phosphotransferase (rxn01673_c0), EC 2.7.4.6
   ATP + dCDP <-> ADP + dCTP  (cytosol)
   Genes: HFBJIN_01030

14. ATP:dGDP phosphotransferase (rxn01353_c0), EC 2.7.4.6
   ATP + dGDP <-> ADP + dGTP  (cytosol)
   Genes: HFBJIN_01030

15. ATP:dTDP phosphotransferase (rxn01512_c0), EC 2.7.4.6
   ATP + dTDP <-> ADP + TTP  (cytosol)
   Genes: HFBJIN_01030

16. ATP:dUDP phosphotransferase (rxn01678_c0), EC 2.7.4.6
   ATP + dUDP <-> ADP + dUTP  (cytosol)
   Genes: HFBJIN_01030

17. ATP:dIDP phosphotransferase (rxn02517_c0), EC 2.7.4.6
   ATP + dIDP <-> ADP + dITP  (cytosol)
   Genes: HFBJIN_01030